One subsystem of AGORA2 Sarcina nov ERR2221152, a genome-scale metabolic model of Sarcina nov ERR2221152, version 2.01: 3 reactions and 2 genes.

1. 6, 7-Dihydropteridine Reductase, EC 1.5.1.34
   6,7-dihydrobiopterin + H+ + NADH → NAD+ + 5,6,7,8-tetrahydrobiopterin  (cytosol)
   Genes: ERR2221152.contigs.RAST.CDS.3253

2. GTP Cyclohydrolase I, EC 3.5.4.16
   GTP + H2O → 7,8-dihydroneopterin 3-triphosphate(4-) + Formate + H+  (cytosol)
   Genes: ERR2221152.contigs.RAST.CDS.2680

3. NADPH:6, 7-Dihydropteridine Oxidoreductase Ec:1.5.1.34
   6,7-dihydrobiopterin + H+ + NADPH → NADP+ + 5,6,7,8-tetrahydrobiopterin  (cytosol)
   Genes: ERR2221152.contigs.RAST.CDS.3253

Genes: ERR2221152.contigs.RAST.CDS.3253, ERR2221152.contigs.RAST.CDS.2680

Subsystem: Tetrahydrobiopterin metabolism